FNED7-bin-6_model_KBase_model (celawson87/reverseEcology): Valine, leucine and isoleucine biosynthesis
Organism: an organism or community that the file does not name
8 reactions and 4 genes.
The model file names no subsystems; reactions are grouped by the subsystem or pathway that their identifiers have in BiGG, VMH, KEGG or MetaCyc, so a group may be only a fragment of its pathway.

1. acetyl CoA 3 methyl 2 oxobutanoate C acetyltransferase thioester hydrolysing carboxymethyl forming, EC 2.3.3.13, 4.1.3.12
   H2O + Acetyl-CoA + 3-Methyl-2-oxobutanoate → CoA + H+ + 2-Isopropylmalate  (cytosol_0)
   Genes: FNED7-bin-6.genome.CDS.1827

2. (S)-2-Aceto-2-hydroxybutanoate:NADP+ oxidoreductase (isomerizing), EC 1.1.1.86, 5.4.99.3
   2-Aceto-2-hydroxybutanoate ⇌ (R)-3-Hydroxy-3-methyl-2-oxopentanoate  (cytosol_0)
   Genes: ((FNED7-bin-6.genome.CDS.1382)) or ((FNED7-bin-6.genome.CDS.1382))

3. 2 3 Dihydroxy 3 methylpentanoate NADP oxidoreductase isomerizing, EC 1.1.1.86
   NADP + 2,3-Dihydroxy-3-methylvalerate ⇌ NADPH + H+ + (R)-3-Hydroxy-3-methyl-2-oxopentanoate  (cytosol_0)
   Genes: ((FNED7-bin-6.genome.CDS.1382)) or ((FNED7-bin-6.genome.CDS.1382))

4. 3-Isopropylmalate:NAD+ oxidoreductase, EC 1.1.1.85
   NAD + 3-Isopropylmalate ⇌ NADH + H+ + 2-isopropyl-3-oxosuccinate  (cytosol_0)
   Genes: ((FNED7-bin-6.genome.CDS.1380)) or ((FNED7-bin-6.genome.CDS.1380))

5. 2-Oxo-4-methyl-3-carboxypentanoate decarboxylation
   H+ + 2-isopropyl-3-oxosuccinate → CO2 + 4MOP  (cytosol_0)
   Genes: FNED7-bin-6.genome.CDS.1380

6. 2 3 Dihydroxy 3 methylpentanoate hydro lyase, EC 4.2.1.9
   2,3-Dihydroxy-3-methylvalerate → H2O + 3MOP  (cytosol_0)
   Genes: FNED7-bin-6.genome.CDS.1385

7. 2R 3S 3 methylmalate NAD oxidoreductase, EC 1.1.1.85
   NADH + CO2 + 2-Oxobutyrate ⇌ NAD + D-erythro-3-Methylmalate  (cytosol_0)
   Genes: FNED7-bin-6.genome.CDS.1380

8. 2 3 Dihydroxy 3 methylbutanoate NADP oxidoreductase isomerizing, EC 1.1.1.86
   NADP + 2,3-Dihydroxy-isovalerate ⇌ NADPH + H+ + 2-Oxo-3-hydroxyisovalerate  (cytosol_0)
   Genes: ((FNED7-bin-6.genome.CDS.1382)) or ((FNED7-bin-6.genome.CDS.1382))